Organism: Homo sapiens
Category: Metabolic

Description:
A triglyceride (TG, triacylglycerol, TAG, or triacylglyceride) is an ester derived from glycerol and three fatty acids. Triglycerides are the main constituents of body fat in humans and other animals, as well as vegetable fat. They are also present in the blood to enable the bidirectional transference of adipose fat and blood glucose from the liver, and are a major component of human skin oils. (Wikipedia) De novo biosynthesis of triglycerides is also known as the phosphatidic acid pathway, and it is mainly associated with the liver and adipose tissue. All membrane-localized enzymes are coloured dark green in the image. First, dihydroxyacetone phosphate (or glycerone phosphate) from glycolysis is used by the cytosolic enzyme glycerol-3-phosphate dehydrogenase [NAD(+)] to synthesize sn-glycerol 3-phosphate. Second, the mitochondrial outer membrane enzyme glycerol-3-phosphate acyltransferase esterifies an acyl-group to the sn-1 position of sn-glycerol 3-phosphate to form 1-acyl-sn-glycerol 3-phosphate (lysophosphatidic acid or LPA). The next three steps are localized to the endoplasmic reticulum membrane. The enzyme 1-acyl-sn-glycerol-3-phosphate acyltransferase converts LPA into phosphatidic acid (1,2-diacyl-sn-glycerol 3-phosphate) by esterifying an acyl-group to the sn-2 position of the glycerol backbone. Next, magnesium-dependent phosphatidate phosphatase catalyzes the conversion of phosphatidic acid into diacylglycerol. Last, the enzyme diacylglycerol O-acyltransferase synthesizes triacylglycerol from diacylglycerol and a fatty acyl-CoA.

Steps:
1. NADH + Dihydroxyacetone phosphate + Hydrogen Ion => NAD + Glycerol 3-phosphate; enzyme: Glycerol-3-phosphate dehydrogenase [NAD(+)], cytoplasmic (GPD1)
2. Eicosatetraenoyl-CoA + Glycerol 3-phosphate => Coenzyme A + LPA(20:4(8Z,11Z,14Z,17Z)/0:0); enzyme: Glycerol-3-phosphate acyltransferase 1, mitochondrial (GPAM)
3. Docosahexaenoyl-CoA + LPA(20:4(8Z,11Z,14Z,17Z)/0:0) => Coenzyme A + PA(20:4(8Z,11Z,14Z,17Z)/22:6(4Z,7Z,10Z,13Z,16Z,19Z)); enzyme: 1-acyl-sn-glycerol-3-phosphate acyltransferase alpha (AGPAT1)
4. Water + PA(20:4(8Z,11Z,14Z,17Z)/22:6(4Z,7Z,10Z,13Z,16Z,19Z)) => DG(20:4(8Z,11Z,14Z,17Z)/22:6(4Z,7Z,10Z,13Z,16Z,19Z)/0:0) + Phosphate; enzyme: Phosphatidate phosphatase LPIN1 (LPIN1)
5. Eicosapentaenoyl-CoA + DG(20:4(8Z,11Z,14Z,17Z)/22:6(4Z,7Z,10Z,13Z,16Z,19Z)/0:0) => Coenzyme A + TG(20:4(8Z,11Z,14Z,17Z)/22:6(4Z,7Z,10Z,13Z,16Z,19Z)/20:5(5Z,8Z,11Z,14Z,17Z)); enzyme: Diacylglycerol O-acyltransferase 1 (DGAT1)

Linked pathways:
Glycolysis via Dihydroxyacetone phosphate

Proteins:
Glycerol-3-phosphate acyltransferase 1, mitochondrial (GPAM, Q9HCL2); Glycerol-3-phosphate dehydrogenase [NAD(+)], cytoplasmic (GPD1, P21695); 1-acyl-sn-glycerol-3-phosphate acyltransferase alpha (AGPAT1, Q99943); Diacylglycerol O-acyltransferase 1 (DGAT1, O75907); Phosphatidate phosphatase LPIN1 (LPIN1, Q14693)

Metabolites:
Coenzyme A; DG(20:4(8Z,11Z,14Z,17Z)/22:6(4Z,7Z,10Z,13Z,16Z,19Z)/0:0); Dihydroxyacetone phosphate; Docosahexaenoyl-CoA; Eicosapentaenoyl-CoA; Eicosatetraenoyl-CoA; Glycerol 3-phosphate; Hydrogen Ion; LPA(20:4(8Z,11Z,14Z,17Z)/0:0); NAD; NADH; PA(20:4(8Z,11Z,14Z,17Z)/22:6(4Z,7Z,10Z,13Z,16Z,19Z)); Phosphate; TG(20:4(8Z,11Z,14Z,17Z)/22:6(4Z,7Z,10Z,13Z,16Z,19Z)/20:5(5Z,8Z,11Z,14Z,17Z)); Water

References:
PMID 18238778, PMID 21873652, PMID 16214399, PMID 8944226, PMID 24549054, PMID 7772607, PMID 14702039, PMID 17974005

Pathway: De Novo Triacylglycerol Biosynthesis TG(20:4(8Z,11Z,14Z,17Z)/22:6(4Z,7Z,10Z,13Z,16Z,19Z)/20:5(5Z,8Z,11Z,14Z,17Z)) (SMP0026008, PW026883)